One subsystem of FNEF8-bin_29_2_model_KBase_model (celawson87/reverseEcology), a genome-scale metabolic model of an organism or community that the file does not name: 10 reactions and 10 genes.
The model file names no subsystems; reactions are grouped by the subsystem or pathway that their identifiers have in BiGG, VMH, KEGG or MetaCyc, so a group may be only a fragment of its pathway.

reaction | equation | compartment | EC | gene rule | PMID
UDPglucose 4-epimerase | UDP-glucose ⇌ UDP-galactose | cytosol_0 | 5.1.3.2 | FNEF8-bin_29_2.genome.CDS.3766 or FNEF8-bin_29_2.genome.CDS.3805 | -
UTP alpha D galactose 1 phosphate uridylyltransferase | UTP + D-Galactose 1-phosphate ⇌ PPi + UDP-galactose | cytosol_0 | 2.7.7.10 | FNEF8-bin_29_2.genome.CDS.2692 | -
D-Galactose 6-phosphate ketol-isomerase | 6-Phospho-D-galactose ⇌ D-Tagatose 6-phosphate | cytosol_0 | 5.3.1.26 | FNEF8-bin_29_2.genome.CDS.4031 or FNEF8-bin_29_2.genome.CDS.3361 | -
ATP:D-tagatose-6-phosphate 1-phosphotransferase | ATP + D-Tagatose 6-phosphate ⇌ ADP + H+ + D-Tagatose 1,6-biphosphate | cytosol_0 | 2.7.1.11, 2.7.1.144, 2.7.1.56 | ((FNEF8-bin_29_2.genome.CDS.2540)) or ((FNEF8-bin_29_2.genome.CDS.3117)) or ((FNEF8-bin_29_2.genome.CDS.2693)) | -
a-galactosidase (stachyose) | H2O + Stachyose → Galactose + Melitose | cytosol_0 | 3.2.1.22 | FNEF8-bin_29_2.genome.CDS.3682 | -
melibiose galactohydrolase | H2O + Melibiose ⇌ D-Glucose + Galactose | cytosol_0 | 3.2.1.22 | FNEF8-bin_29_2.genome.CDS.3682 | -
ATP:D-galactose 1-phosphotransferase | ATP + Galactose ⇌ ADP + H+ + D-Galactose 1-phosphate | cytosol_0 | 2.7.1.6 | FNEF8-bin_29_2.genome.CDS.2693 | -
Raffinose galactohydrolase | H2O + Melitose → Sucrose + Galactose | cytosol_0 | 3.2.1.22 | FNEF8-bin_29_2.genome.CDS.3682 | -
2 dehydro 3 deoxy D galactonate 6 phosphate D glyceraldehyde 3 phosphate lyase pyruvate forming | 2-Dehydro-3-deoxy-D-galactonate 6-phosphate ⇌ Pyruvate + Glyceraldehyde3-phosphate | cytosol_0 | 4.1.2.21, 4.1.2.55 | FNEF8-bin_29_2.genome.CDS.2866 | -
rxn03838 | H2O + Manninotriose → Galactose + Melibiose | cytosol_0 | 3.2.1.22 | FNEF8-bin_29_2.genome.CDS.3682 | -

Genes: FNEF8-bin_29_2.genome.CDS.2540, FNEF8-bin_29_2.genome.CDS.3117, FNEF8-bin_29_2.genome.CDS.2693, FNEF8-bin_29_2.genome.CDS.3766, FNEF8-bin_29_2.genome.CDS.3805, FNEF8-bin_29_2.genome.CDS.4031, FNEF8-bin_29_2.genome.CDS.3361, FNEF8-bin_29_2.genome.CDS.3682, FNEF8-bin_29_2.genome.CDS.2692, FNEF8-bin_29_2.genome.CDS.2866

Subsystem: Galactose metabolism